Transport in Escherichia coli str. K-12 substr. MG1655 (part 21 of 50)
Subsystem of results_no_weight_file (opencobra/cobratoolbox), a genome-scale metabolic model of Escherichia coli str. K-12 substr. MG1655. It holds 14343 reactions.
The model file names no subsystems; reactions are grouped by the subsystem or pathway that their identifiers have in BiGG, VMH, KEGG or MetaCyc, so a group may be only a fragment of its pathway.

- Precorrin 3A [extracellular space] <-> Precorrin 3A [cytosol]. Transport of-C05772 ([c] to[e]), no gene assigned.
- Precorrin 3A [periplasm] <-> Precorrin 3A [cytosol]. Transport of-C05772 ([c] to[p]), no gene assigned.
- Cobyrinate [extracellular space] <-> Cobyrinate [cytosol]. Transport of-C05773 ([c] to[e]), no gene assigned.
- Cobyrinate [periplasm] <-> Cobyrinate [cytosol]. Transport of-C05773 ([c] to[p]), no gene assigned.
- Factor F430 [extracellular space] <-> Factor F430 [cytosol]. Transport of-C05777 ([c] to[e]), no gene assigned.
- Factor F430 [periplasm] <-> Factor F430 [cytosol]. Transport of-C05777 ([c] to[p]), no gene assigned.
- Apoferritin [extracellular space] <-> Apoferritin [cytosol]. Transport of-C05779 ([c] to[e]), no gene assigned.
- Apoferritin [periplasm] <-> Apoferritin [cytosol]. Transport of-C05779 ([c] to[p]), no gene assigned.
- Oxyhemoglobin [extracellular space] <-> Oxyhemoglobin [cytosol]. Transport of-C05781 ([c] to[e]), no gene assigned.
- Oxyhemoglobin [periplasm] <-> Oxyhemoglobin [cytosol]. Transport of-C05781 ([c] to[p]), no gene assigned.
- Myoglobin [extracellular space] <-> Myoglobin [cytosol]. Transport of-C05782 ([c] to[e]), no gene assigned.
- Myoglobin [periplasm] <-> Myoglobin [cytosol]. Transport of-C05782 ([c] to[p]), no gene assigned.
- Cytochrome a [extracellular space] <-> Cytochrome a [cytosol]. Transport of-C05783 ([c] to[e]), no gene assigned.
- Cytochrome a [periplasm] <-> Cytochrome a [cytosol]. Transport of-C05783 ([c] to[p]), no gene assigned.
- Catalase [extracellular space] <-> Catalase [cytosol]. Transport of-C05784 ([c] to[e]), no gene assigned.
- Catalase [periplasm] <-> Catalase [cytosol]. Transport of-C05784 ([c] to[p]), no gene assigned.
- Peroxidase [extracellular space] <-> Peroxidase [cytosol]. Transport of-C05785 ([c] to[e]), no gene assigned.
- Peroxidase [periplasm] <-> Peroxidase [cytosol]. Transport of-C05785 ([c] to[p]), no gene assigned.
- (3Z)-Phycocyanobilin [extracellular space] <-> (3Z)-Phycocyanobilin [cytosol]. Transport of-C05786 ([c] to[e]), no gene assigned.
- (3Z)-Phycocyanobilin [periplasm] <-> (3Z)-Phycocyanobilin [cytosol]. Transport of-C05786 ([c] to[p]), no gene assigned.
- Bilirubin-bisglucuronoside [extracellular space] <-> Bilirubin-bisglucuronoside [cytosol]. Transport of-C05787 ([c] to[e]), no gene assigned.
- Bilirubin-bisglucuronoside [periplasm] <-> Bilirubin-bisglucuronoside [cytosol]. Transport of-C05787 ([c] to[p]), no gene assigned.
- L-Urobilinogen [extracellular space] <-> L-Urobilinogen [cytosol]. Transport of-C05789 ([c] to[e]), no gene assigned.
- L-Urobilinogen [periplasm] <-> L-Urobilinogen [cytosol]. Transport of-C05789 ([c] to[p]), no gene assigned.
- Urobilinogen [extracellular space] <-> Urobilinogen [cytosol]. Transport of-C05790 ([c] to[e]), no gene assigned.
- Urobilinogen [periplasm] <-> Urobilinogen [cytosol]. Transport of-C05790 ([c] to[p]), no gene assigned.
- D-Urobilinogen [extracellular space] <-> D-Urobilinogen [cytosol]. Transport of-C05791 ([c] to[e]), no gene assigned.
- D-Urobilinogen [periplasm] <-> D-Urobilinogen [cytosol]. Transport of-C05791 ([c] to[p]), no gene assigned.
- L-Urobilin [extracellular space] <-> L-Urobilin [cytosol]. Transport of-C05793 ([c] to[e]), no gene assigned.
- L-Urobilin [periplasm] <-> L-Urobilin [cytosol]. Transport of-C05793 ([c] to[p]), no gene assigned.
- I-Urobilin [extracellular space] <-> I-Urobilin [cytosol]. Transport of-C05794 ([c] to[e]), no gene assigned.
- I-Urobilin [periplasm] <-> I-Urobilin [cytosol]. Transport of-C05794 ([c] to[p]), no gene assigned.
- D-Urobilin [extracellular space] <-> D-Urobilin [cytosol]. Transport of-C05795 ([c] to[e]), no gene assigned.
- D-Urobilin [periplasm] <-> D-Urobilin [cytosol]. Transport of-C05795 ([c] to[p]), no gene assigned.
- Pheophytins [extracellular space] <-> Pheophytins [cytosol]. Transport of-C05797 ([c] to[e]), no gene assigned.
- Pheophytins [periplasm] <-> Pheophytins [cytosol]. Transport of-C05797 ([c] to[p]), no gene assigned.
- Bacterio-pheophytins [extracellular space] <-> Bacterio-pheophytins [cytosol]. Transport of-C05798 ([c] to[e]), no gene assigned.
- Bacterio-pheophytins [periplasm] <-> Bacterio-pheophytins [cytosol]. Transport of-C05798 ([c] to[p]), no gene assigned.
- 2-Hexaprenylphenol [extracellular space] <-> 2-Hexaprenylphenol [cytosol]. Transport of-C05800 ([c] to[e]), no gene assigned.
- 2-Hexaprenylphenol [periplasm] <-> 2-Hexaprenylphenol [cytosol]. Transport of-C05800 ([c] to[p]), no gene assigned.
- 2-Hexaprenyl-6-hydroxyphenol [extracellular space] <-> 2-Hexaprenyl-6-hydroxyphenol [cytosol]. Transport of-C05801 ([c] to[e]), no gene assigned.
- 2-Hexaprenyl-6-hydroxyphenol [periplasm] <-> 2-Hexaprenyl-6-hydroxyphenol [cytosol]. Transport of-C05801 ([c] to[p]), no gene assigned.
- 2-Hexaprenyl-6-methoxyphenol [extracellular space] <-> 2-Hexaprenyl-6-methoxyphenol [cytosol]. Transport of-C05802 ([c] to[e]), no gene assigned.
- 2-Hexaprenyl-6-methoxyphenol [periplasm] <-> 2-Hexaprenyl-6-methoxyphenol [cytosol]. Transport of-C05802 ([c] to[p]), no gene assigned.
- 2-Hexaprenyl-6-methoxy-1,4-benzoquinone [extracellular space] <-> 2-Hexaprenyl-6-methoxy-1,4-benzoquinone [cytosol]. Transport of-C05803 ([c] to[e]), no gene assigned.
- 2-Hexaprenyl-6-methoxy-1,4-benzoquinone [periplasm] <-> 2-Hexaprenyl-6-methoxy-1,4-benzoquinone [cytosol]. Transport of-C05803 ([c] to[p]), no gene assigned.
- 2-Hexaprenyl-3-methyl-6-methoxy-1,4-benzoquinone [extracellular space] <-> 2-Hexaprenyl-3-methyl-6-methoxy-1,4-benzoquinone [cytosol]. Transport of-C05804 ([c] to[e]), no gene assigned.
- 2-Hexaprenyl-3-methyl-6-methoxy-1,4-benzoquinone [periplasm] <-> 2-Hexaprenyl-3-methyl-6-methoxy-1,4-benzoquinone [cytosol]. Transport of-C05804 ([c] to[p]), no gene assigned.
- 2-Hexaprenyl-3-methyl-5-hydroxy-6-methoxy-1,4-benzoquinone [extracellular space] <-> 2-Hexaprenyl-3-methyl-5-hydroxy-6-methoxy-1,4-benzoquinone [cytosol]. Transport of-C05805 ([c] to[e]), no gene assigned.
- 2-Hexaprenyl-3-methyl-5-hydroxy-6-methoxy-1,4-benzoquinone [periplasm] <-> 2-Hexaprenyl-3-methyl-5-hydroxy-6-methoxy-1,4-benzoquinone [cytosol]. Transport of-C05805 ([c] to[p]), no gene assigned.
- 2-Polyprenylphenol [extracellular space] <-> 2-Polyprenylphenol [cytosol]. Transport of-C05807 ([c] to[e]), no gene assigned.
- 2-Polyprenylphenol [periplasm] <-> 2-Polyprenylphenol [cytosol]. Transport of-C05807 ([c] to[p]), no gene assigned.
- 2-Octaprenyl-6-methoxy-1,4-benzoquinone [extracellular space] <-> 2-Octaprenyl-6-methoxy-1,4-benzoquinone [cytosol]. Transport of-C05813 ([c] to[e]), no gene assigned.
- 2-Octaprenyl-6-methoxy-1,4-benzoquinone [periplasm] <-> 2-Octaprenyl-6-methoxy-1,4-benzoquinone [cytosol]. Transport of-C05813 ([c] to[p]), no gene assigned.
- 2-Octaprenyl-3-methyl-6-methoxy-1,4-benzoquinone [extracellular space] <-> 2-Octaprenyl-3-methyl-6-methoxy-1,4-benzoquinone [cytosol]. Transport of-C05814 ([c] to[e]), no gene assigned.
- 2-Octaprenyl-3-methyl-6-methoxy-1,4-benzoquinone [periplasm] <-> 2-Octaprenyl-3-methyl-6-methoxy-1,4-benzoquinone [cytosol]. Transport of-C05814 ([c] to[p]), no gene assigned.
- 2-Octaprenyl-3-methyl-5-hydroxy-6-methoxy-1,4-benzoquinone [extracellular space] <-> 2-Octaprenyl-3-methyl-5-hydroxy-6-methoxy-1,4-benzoquinone [cytosol]. Transport of-C05815 ([c] to[e]), no gene assigned.
- 2-Octaprenyl-3-methyl-5-hydroxy-6-methoxy-1,4-benzoquinone [periplasm] <-> 2-Octaprenyl-3-methyl-5-hydroxy-6-methoxy-1,4-benzoquinone [cytosol]. Transport of-C05815 ([c] to[p]), no gene assigned.
- 2-Amino-5-oxohexanoate [extracellular space] <-> 2-Amino-5-oxohexanoate [cytosol]. Transport of-C05825 ([c] to[e]), no gene assigned.
- 2-Amino-5-oxohexanoate [periplasm] <-> 2-Amino-5-oxohexanoate [cytosol]. Transport of-C05825 ([c] to[p]), no gene assigned.
- N-Carbamyl-L-glutamate [extracellular space] <-> N-Carbamyl-L-glutamate [cytosol]. Transport of-C05829 ([c] to[e]), no gene assigned.
- N-Carbamyl-L-glutamate [periplasm] <-> N-Carbamyl-L-glutamate [cytosol]. Transport of-C05829 ([c] to[p]), no gene assigned.
- 8-Methoxykynurenate [extracellular space] <-> 8-Methoxykynurenate [cytosol]. Transport of-C05830 ([c] to[e]), no gene assigned.
- 8-Methoxykynurenate [periplasm] <-> 8-Methoxykynurenate [cytosol]. Transport of-C05830 ([c] to[p]), no gene assigned.
- 3-Methoxyanthranilate [extracellular space] <-> 3-Methoxyanthranilate [cytosol]. Transport of-C05831 ([c] to[e]), no gene assigned.
- 3-Methoxyanthranilate [periplasm] <-> 3-Methoxyanthranilate [cytosol]. Transport of-C05831 ([c] to[p]), no gene assigned.
- 5-Hydroxyindoleacetylglycine [extracellular space] <-> 5-Hydroxyindoleacetylglycine [cytosol]. Transport of-C05832 ([c] to[e]), no gene assigned.
- 5-Hydroxyindoleacetylglycine [periplasm] <-> 5-Hydroxyindoleacetylglycine [cytosol]. Transport of-C05832 ([c] to[p]), no gene assigned.
- 3-Methyldioxyindole [extracellular space] <-> 3-Methyldioxyindole [cytosol]. Transport of-C05834 ([c] to[e]), no gene assigned.
- 3-Methyldioxyindole [periplasm] <-> 3-Methyldioxyindole [cytosol]. Transport of-C05834 ([c] to[p]), no gene assigned.
- 2-Formaminobenzoylacetate [extracellular space] <-> 2-Formaminobenzoylacetate [cytosol]. Transport of-C05835 ([c] to[e]), no gene assigned.
- 2-Formaminobenzoylacetate [periplasm] <-> 2-Formaminobenzoylacetate [cytosol]. Transport of-C05835 ([c] to[p]), no gene assigned.
- Glucobrassicin [extracellular space] <-> Glucobrassicin [cytosol]. Transport of-C05837 ([c] to[e]), no gene assigned.
- Glucobrassicin [periplasm] <-> Glucobrassicin [cytosol]. Transport of-C05837 ([c] to[p]), no gene assigned.
- Nicotinate D-ribonucleoside [extracellular space] <-> Nicotinate D-ribonucleoside [cytosol]. Transport of-C05841 ([c] to[e]), no gene assigned.
- Nicotinate D-ribonucleoside [periplasm] <-> Nicotinate D-ribonucleoside [cytosol]. Transport of-C05841 ([c] to[p]), no gene assigned.
- N'-Methyl-2-pyridone-5-carboxamide [extracellular space] <-> N'-Methyl-2-pyridone-5-carboxamide [cytosol]. Transport of-C05842 ([c] to[e]), no gene assigned.
- N'-Methyl-2-pyridone-5-carboxamide [periplasm] <-> N'-Methyl-2-pyridone-5-carboxamide [cytosol]. Transport of-C05842 ([c] to[p]), no gene assigned.
- 1-Methyl-4-pyridone-3-carboximide [extracellular space] <-> 1-Methyl-4-pyridone-3-carboximide [cytosol]. Transport of-C05843 ([c] to[e]), no gene assigned.
- 1-Methyl-4-pyridone-3-carboximide [periplasm] <-> 1-Methyl-4-pyridone-3-carboximide [cytosol]. Transport of-C05843 ([c] to[p]), no gene assigned.
- 5-Glutamyl-taurine [extracellular space] <-> 5-Glutamyl-taurine [cytosol]. Transport of-C05844 ([c] to[e]), no gene assigned.
- 5-Glutamyl-taurine [periplasm] <-> 5-Glutamyl-taurine [cytosol]. Transport of-C05844 ([c] to[p]), no gene assigned.
- Polyprenyl diphosphate [extracellular space] <-> Polyprenyl diphosphate [cytosol]. Transport of-C05847 ([c] to[e]), no gene assigned.
- Polyprenyl diphosphate [periplasm] <-> Polyprenyl diphosphate [cytosol]. Transport of-C05847 ([c] to[p]), no gene assigned.
- 4-Hydroxy-3-polyprenylbenzoate [extracellular space] <-> 4-Hydroxy-3-polyprenylbenzoate [cytosol]. Transport of-C05848 ([c] to[e]), no gene assigned.
- 4-Hydroxy-3-polyprenylbenzoate [periplasm] <-> 4-Hydroxy-3-polyprenylbenzoate [cytosol]. Transport of-C05848 ([c] to[p]), no gene assigned.
- Vitamin K1 oxide [extracellular space] <-> Vitamin K1 oxide [cytosol]. Transport of-C05849 ([c] to[e]), no gene assigned.
- Vitamin K1 oxide [periplasm] <-> Vitamin K1 oxide [cytosol]. Transport of-C05849 ([c] to[p]), no gene assigned.
- Reduced Vitamin K [extracellular space] <-> Reduced Vitamin K [cytosol]. Transport of-C05850 ([c] to[e]), no gene assigned.
- Reduced Vitamin K [periplasm] <-> Reduced Vitamin K [cytosol]. Transport of-C05850 ([c] to[p]), no gene assigned.
- 2-phenylethanol [extracellular space] <-> 2-phenylethanol [cytosol]. Transport of-C05853 ([c] to[e]), no gene assigned.
- 2-phenylethanol [periplasm] <-> 2-phenylethanol [cytosol]. Transport of-C05853 ([c] to[p]), no gene assigned.
- p-Coumaryl alcohol 4-O-glucoside [extracellular space] <-> p-Coumaryl alcohol 4-O-glucoside [cytosol]. Transport of-C05855 ([c] to[e]), no gene assigned.
- p-Coumaryl alcohol 4-O-glucoside [periplasm] <-> p-Coumaryl alcohol 4-O-glucoside [cytosol]. Transport of-C05855 ([c] to[p]), no gene assigned.
- Thiamine aldehyde [extracellular space] <-> Thiamine aldehyde [cytosol]. Transport of-C05856 ([c] to[e]), no gene assigned.
- Thiamine aldehyde [periplasm] <-> Thiamine aldehyde [cytosol]. Transport of-C05856 ([c] to[p]), no gene assigned.
- (alpha-D-Mannosyl)9-beta-D-mannosyl- diacetylchitobiosyldiphosphodolichol [extracellular space] <-> (alpha-D-Mannosyl)9-beta-D-mannosyl- diacetylchitobiosyldiphosphodolichol [cytosol]. Transport of-C05869 ([c] to[e]), no gene assigned.
- (alpha-D-Mannosyl)9-beta-D-mannosyl- diacetylchitobiosyldiphosphodolichol [periplasm] <-> (alpha-D-Mannosyl)9-beta-D-mannosyl- diacetylchitobiosyldiphosphodolichol [cytosol]. Transport of-C05869 ([c] to[p]), no gene assigned.
- UDP-N-acetylmuramoyl-L-alanyl-gamma-D-glutamyl-L-lysine [extracellular space] <-> UDP-N-acetylmuramoyl-L-alanyl-gamma-D-glutamyl-L-lysine [cytosol]. Transport of-C05892 ([c] to[e]), no gene assigned.
- UDP-N-acetylmuramoyl-L-alanyl-gamma-D-glutamyl-L-lysine [periplasm] <-> UDP-N-acetylmuramoyl-L-alanyl-gamma-D-glutamyl-L-lysine [cytosol]. Transport of-C05892 ([c] to[p]), no gene assigned.
- Undecaprenyl-diphospho-N-acetylmuramoyl-(N-acetylglucosamine)-L-alanyl-gamma-D-glutamyl-L-lysyl-D-alanyl-D-alanine [extracellular space] <-> Undecaprenyl-diphospho-N-acetylmuramoyl-(N-acetylglucosamine)-L-alanyl-gamma-D-glutamyl-L-lysyl-D-alanyl-D-alanine [cytosol]. Transport of-C05893 ([c] to[e]), no gene assigned.
- Undecaprenyl-diphospho-N-acetylmuramoyl-(N-acetylglucosamine)-L-alanyl-gamma-D-glutamyl-L-lysyl-D-alanyl-D-alanine [periplasm] <-> Undecaprenyl-diphospho-N-acetylmuramoyl-(N-acetylglucosamine)-L-alanyl-gamma-D-glutamyl-L-lysyl-D-alanyl-D-alanine [cytosol]. Transport of-C05893 ([c] to[p]), no gene assigned.
- Undecaprenyl-diphospho-N-acetylmuramoyl-(N-acetylglucosamine)-L-alanyl-D-isoglutaminyl-L-lysyl-D-alanyl-D-alanine [extracellular space] <-> Undecaprenyl-diphospho-N-acetylmuramoyl-(N-acetylglucosamine)-L-alanyl-D-isoglutaminyl-L-lysyl-D-alanyl-D-alanine [cytosol]. Transport of-C05894 ([c] to[e]), no gene assigned.
- Undecaprenyl-diphospho-N-acetylmuramoyl-(N-acetylglucosamine)-L-alanyl-D-isoglutaminyl-L-lysyl-D-alanyl-D-alanine [periplasm] <-> Undecaprenyl-diphospho-N-acetylmuramoyl-(N-acetylglucosamine)-L-alanyl-D-isoglutaminyl-L-lysyl-D-alanyl-D-alanine [cytosol]. Transport of-C05894 ([c] to[p]), no gene assigned.
- Undecaprenyl-diphospho-N-acetylmuramoyl-(N-acetylglucosamine)-L- alanyl-D-isoglutaminyl-L-lysyl-(glycyl)5-D-alanyl-D-alanine [extracellular space] <-> Undecaprenyl-diphospho-N-acetylmuramoyl-(N-acetylglucosamine)-L- alanyl-D-isoglutaminyl-L-lysyl-(glycyl)5-D-alanyl-D-alanine [cytosol]. Transport of-C05895 ([c] to[e]), no gene assigned.
- Undecaprenyl-diphospho-N-acetylmuramoyl-(N-acetylglucosamine)-L- alanyl-D-isoglutaminyl-L-lysyl-(glycyl)5-D-alanyl-D-alanine [periplasm] <-> Undecaprenyl-diphospho-N-acetylmuramoyl-(N-acetylglucosamine)-L- alanyl-D-isoglutaminyl-L-lysyl-(glycyl)5-D-alanyl-D-alanine [cytosol]. Transport of-C05895 ([c] to[p]), no gene assigned.
- Piceatannol [extracellular space] <-> Piceatannol [cytosol]. Transport of-C05901 ([c] to[e]), no gene assigned.
- Piceatannol [periplasm] <-> Piceatannol [cytosol]. Transport of-C05901 ([c] to[p]), no gene assigned.
- 3-Methoxyapigenin [extracellular space] <-> 3-Methoxyapigenin [cytosol]. Transport of-C05902 ([c] to[e]), no gene assigned.
- 3-Methoxyapigenin [periplasm] <-> 3-Methoxyapigenin [cytosol]. Transport of-C05902 ([c] to[p]), no gene assigned.
- 3,4',5,7-Tetrahydroxyflavone [extracellular space] <-> 3,4',5,7-Tetrahydroxyflavone [cytosol]. Transport of-C05903 ([c] to[e]), no gene assigned.
- 3,4',5,7-Tetrahydroxyflavone [periplasm] <-> 3,4',5,7-Tetrahydroxyflavone [cytosol]. Transport of-C05903 ([c] to[p]), no gene assigned.
- Pelargonidin [extracellular space] <-> Pelargonidin [cytosol]. Transport of-C05904 ([c] to[e]), no gene assigned.
- Pelargonidin [periplasm] <-> Pelargonidin [cytosol]. Transport of-C05904 ([c] to[p]), no gene assigned.
- IdB 1027 [extracellular space] <-> IdB 1027 [cytosol]. Transport of-C05905 ([c] to[e]), no gene assigned.
- IdB 1027 [periplasm] <-> IdB 1027 [cytosol]. Transport of-C05905 ([c] to[p]), no gene assigned.
- Resivit [extracellular space] <-> Resivit [cytosol]. Transport of-C05906 ([c] to[e]), no gene assigned.
- Resivit [periplasm] <-> Resivit [cytosol]. Transport of-C05906 ([c] to[p]), no gene assigned.
- Luteoforol [extracellular space] <-> Luteoforol [cytosol]. Transport of-C05907 ([c] to[e]), no gene assigned.
- Luteoforol [periplasm] <-> Luteoforol [cytosol]. Transport of-C05907 ([c] to[p]), no gene assigned.
- Ephdine [extracellular space] <-> Ephdine [cytosol]. Transport of-C05908 ([c] to[e]), no gene assigned.
- Ephdine [periplasm] <-> Ephdine [cytosol]. Transport of-C05908 ([c] to[p]), no gene assigned.
- Leucodelphinidin [extracellular space] <-> Leucodelphinidin [cytosol]. Transport of-C05909 ([c] to[e]), no gene assigned.
- Leucodelphinidin [periplasm] <-> Leucodelphinidin [cytosol]. Transport of-C05909 ([c] to[p]), no gene assigned.
- Dihydrotricetin [extracellular space] <-> Dihydrotricetin [cytosol]. Transport of-C05911 ([c] to[e]), no gene assigned.
- Dihydrotricetin [periplasm] <-> Dihydrotricetin [cytosol]. Transport of-C05911 ([c] to[p]), no gene assigned.
- (3Z)-Phycoerythrobilin [extracellular space] <-> (3Z)-Phycoerythrobilin [cytosol]. Transport of-C05912 ([c] to[e]), no gene assigned.
- (3Z)-Phycoerythrobilin [periplasm] <-> (3Z)-Phycoerythrobilin [cytosol]. Transport of-C05912 ([c] to[p]), no gene assigned.
- (3Z)-Phytochromobilin [extracellular space] <-> (3Z)-Phytochromobilin [cytosol]. Transport of-C05913 ([c] to[e]), no gene assigned.
- (3Z)-Phytochromobilin [periplasm] <-> (3Z)-Phytochromobilin [cytosol]. Transport of-C05913 ([c] to[p]), no gene assigned.
- Bathorhodopsin [extracellular space] <-> Bathorhodopsin [cytosol]. Transport of-C05914 ([c] to[e]), no gene assigned.
- Bathorhodopsin [periplasm] <-> Bathorhodopsin [cytosol]. Transport of-C05914 ([c] to[p]), no gene assigned.
- Lumirhodopsin [extracellular space] <-> Lumirhodopsin [cytosol]. Transport of-C05915 ([c] to[e]), no gene assigned.
- Lumirhodopsin [periplasm] <-> Lumirhodopsin [cytosol]. Transport of-C05915 ([c] to[p]), no gene assigned.
- Metarhodopsin [extracellular space] <-> Metarhodopsin [cytosol]. Transport of-C05916 ([c] to[e]), no gene assigned.
- Metarhodopsin [periplasm] <-> Metarhodopsin [cytosol]. Transport of-C05916 ([c] to[p]), no gene assigned.
- Iodopsin [extracellular space] <-> Iodopsin [cytosol]. Transport of-C05917 ([c] to[e]), no gene assigned.
- Iodopsin [periplasm] <-> Iodopsin [cytosol]. Transport of-C05917 ([c] to[p]), no gene assigned.
- Retinene 2 [extracellular space] <-> Retinene 2 [cytosol]. Transport of-C05918 ([c] to[e]), no gene assigned.
- Retinene 2 [periplasm] <-> Retinene 2 [cytosol]. Transport of-C05918 ([c] to[p]), no gene assigned.
- 11-cis-Dehydroretinal [extracellular space] <-> 11-cis-Dehydroretinal [cytosol]. Transport of-C05919 ([c] to[e]), no gene assigned.
- 11-cis-Dehydroretinal [periplasm] <-> 11-cis-Dehydroretinal [cytosol]. Transport of-C05919 ([c] to[p]), no gene assigned.
- Porphyropsin [extracellular space] <-> Porphyropsin [cytosol]. Transport of-C05920 ([c] to[e]), no gene assigned.
- Porphyropsin [periplasm] <-> Porphyropsin [cytosol]. Transport of-C05920 ([c] to[p]), no gene assigned.
- Neopterin [extracellular space] <-> Neopterin [cytosol]. Transport of-C05926 ([c] to[e]), no gene assigned.
- Neopterin [periplasm] <-> Neopterin [cytosol]. Transport of-C05926 ([c] to[p]), no gene assigned.
- 7,8-Dihydromethanopterin [extracellular space] <-> 7,8-Dihydromethanopterin [cytosol]. Transport of-C05927 ([c] to[e]), no gene assigned.
- 7,8-Dihydromethanopterin [periplasm] <-> 7,8-Dihydromethanopterin [cytosol]. Transport of-C05927 ([c] to[p]), no gene assigned.
- 10-Formyl-THF-L-glutamate [extracellular space] <-> 10-Formyl-THF-L-glutamate [cytosol]. Transport of-C05928 ([c] to[e]), no gene assigned.
- 10-Formyl-THF-L-glutamate [periplasm] <-> 10-Formyl-THF-L-glutamate [cytosol]. Transport of-C05928 ([c] to[p]), no gene assigned.
- 10-Formyl-THF-polyglutamate [extracellular space] <-> 10-Formyl-THF-polyglutamate [cytosol]. Transport of-C05929 ([c] to[e]), no gene assigned.
- 10-Formyl-THF-polyglutamate [periplasm] <-> 10-Formyl-THF-polyglutamate [cytosol]. Transport of-C05929 ([c] to[p]), no gene assigned.
- Linatine [extracellular space] <-> Linatine [cytosol]. Transport of-C05939 ([c] to[e]), no gene assigned.
- Linatine [periplasm] <-> Linatine [cytosol]. Transport of-C05939 ([c] to[p]), no gene assigned.
- 2-Oxo-4-hydroxy-5-aminovalerate [extracellular space] <-> 2-Oxo-4-hydroxy-5-aminovalerate [cytosol]. Transport of-C05941 ([c] to[e]), no gene assigned.
- 2-Oxo-4-hydroxy-5-aminovalerate [periplasm] <-> 2-Oxo-4-hydroxy-5-aminovalerate [cytosol]. Transport of-C05941 ([c] to[p]), no gene assigned.
- Pyrrole-2-carboxylate [extracellular space] <-> Pyrrole-2-carboxylate [cytosol]. Transport of-C05942 ([c] to[e]), no gene assigned.
- Pyrrole-2-carboxylate [periplasm] <-> Pyrrole-2-carboxylate [cytosol]. Transport of-C05942 ([c] to[p]), no gene assigned.
- Pantol [extracellular space] <-> Pantol [cytosol]. Transport of-C05944 ([c] to[e]), no gene assigned.
- Pantol [periplasm] <-> Pantol [cytosol]. Transport of-C05944 ([c] to[p]), no gene assigned.
- Phosphoarginine [extracellular space] <-> Phosphoarginine [cytosol]. Transport of-C05945 ([c] to[e]), no gene assigned.
- Phosphoarginine [periplasm] <-> Phosphoarginine [cytosol]. Transport of-C05945 ([c] to[p]), no gene assigned.
- (2R)-2-hydroxy-4-oxopentanedioate [extracellular space] <-> (2R)-2-hydroxy-4-oxopentanedioate [cytosol]. Transport of-C05946 ([c] to[e]), no gene assigned.
- (2R)-2-hydroxy-4-oxopentanedioate [periplasm] <-> (2R)-2-hydroxy-4-oxopentanedioate [cytosol]. Transport of-C05946 ([c] to[p]), no gene assigned.
- 12-Keto-LTB4 [extracellular space] <-> 12-Keto-LTB4 [cytosol]. Transport of-C05949 ([c] to[e]), no gene assigned.
- 12-Keto-LTB4 [periplasm] <-> 12-Keto-LTB4 [cytosol]. Transport of-C05949 ([c] to[p]), no gene assigned.
- 20-COOH-LTB4 [extracellular space] <-> 20-COOH-LTB4 [cytosol]. Transport of-C05950 ([c] to[e]), no gene assigned.
- 20-COOH-LTB4 [periplasm] <-> 20-COOH-LTB4 [cytosol]. Transport of-C05950 ([c] to[p]), no gene assigned.
- LTE4 [extracellular space] <-> LTE4 [cytosol]. Transport of-C05952 ([c] to[e]), no gene assigned.
- LTE4 [periplasm] <-> LTE4 [cytosol]. Transport of-C05952 ([c] to[p]), no gene assigned.
- Prostaglandin J2 [extracellular space] <-> Prostaglandin J2 [cytosol]. Transport of-C05957 ([c] to[e]), no gene assigned.
- Prostaglandin J2 [periplasm] <-> Prostaglandin J2 [cytosol]. Transport of-C05957 ([c] to[p]), no gene assigned.
- delta-12-PGJ2 [extracellular space] <-> delta-12-PGJ2 [cytosol]. Transport of-C05958 ([c] to[e]), no gene assigned.
- delta-12-PGJ2 [periplasm] <-> delta-12-PGJ2 [cytosol]. Transport of-C05958 ([c] to[p]), no gene assigned.
- 11-epi-PGF2a [extracellular space] <-> 11-epi-PGF2a [cytosol]. Transport of-C05959 ([c] to[e]), no gene assigned.
- 11-epi-PGF2a [periplasm] <-> 11-epi-PGF2a [cytosol]. Transport of-C05959 ([c] to[p]), no gene assigned.
- 15-Keto-PGF2a [extracellular space] <-> 15-Keto-PGF2a [cytosol]. Transport of-C05960 ([c] to[e]), no gene assigned.
- 15-Keto-PGF2a [periplasm] <-> 15-Keto-PGF2a [cytosol]. Transport of-C05960 ([c] to[p]), no gene assigned.
- 6-Keto-PGE1 [extracellular space] <-> 6-Keto-PGE1 [cytosol]. Transport of-C05962 ([c] to[e]), no gene assigned.
- 6-Keto-PGE1 [periplasm] <-> 6-Keto-PGE1 [cytosol]. Transport of-C05962 ([c] to[p]), no gene assigned.
- 12(S)-HPETE [extracellular space] <-> 12(S)-HPETE [cytosol]. Transport of-C05965 ([c] to[e]), no gene assigned.
- 12(S)-HPETE [periplasm] <-> 12(S)-HPETE [cytosol]. Transport of-C05965 ([c] to[p]), no gene assigned.
- 15(S)-HPETE [extracellular space] <-> 15(S)-HPETE [cytosol]. Transport of-C05966 ([c] to[e]), no gene assigned.
- 15(S)-HPETE [periplasm] <-> 15(S)-HPETE [cytosol]. Transport of-C05966 ([c] to[p]), no gene assigned.
- L-1-Lysophosphatidylethanolamine [extracellular space] <-> L-1-Lysophosphatidylethanolamine [cytosol]. Transport of-C05973 ([c] to[e]), no gene assigned.
- L-1-Lysophosphatidylethanolamine [periplasm] <-> L-1-Lysophosphatidylethanolamine [cytosol]. Transport of-C05973 ([c] to[p]), no gene assigned.
- 2-Acyl-sn-glycero-3-phosphoserine [extracellular space] <-> 2-Acyl-sn-glycero-3-phosphoserine [cytosol]. Transport of-C05974 ([c] to[e]), no gene assigned.
- 2-Acyl-sn-glycero-3-phosphoserine [periplasm] <-> 2-Acyl-sn-glycero-3-phosphoserine [cytosol]. Transport of-C05974 ([c] to[p]), no gene assigned.
- Aminoacyl-phosphatidylglycerol [extracellular space] <-> Aminoacyl-phosphatidylglycerol [cytosol]. Transport of-C05976 ([c] to[e]), no gene assigned.
- Aminoacyl-phosphatidylglycerol [periplasm] <-> Aminoacyl-phosphatidylglycerol [cytosol]. Transport of-C05976 ([c] to[p]), no gene assigned.
- Optal [extracellular space] <-> Optal [cytosol]. Transport of-C05979 ([c] to[e]), no gene assigned.
- Optal [periplasm] <-> Optal [cytosol]. Transport of-C05979 ([c] to[p]), no gene assigned.
- Cardiolipin [extracellular space] <-> Cardiolipin [cytosol]. Transport of-C05980 ([c] to[e]), no gene assigned.
- Cardiolipin [periplasm] <-> Cardiolipin [cytosol]. Transport of-C05980 ([c] to[p]), no gene assigned.
- Phosphatidylinositol-3,4,5-trisphosphate [extracellular space] <-> Phosphatidylinositol-3,4,5-trisphosphate [cytosol]. Transport of-C05981 ([c] to[e]), no gene assigned.
- Phosphatidylinositol-3,4,5-trisphosphate [periplasm] <-> Phosphatidylinositol-3,4,5-trisphosphate [cytosol]. Transport of-C05981 ([c] to[p]), no gene assigned.
- 2-Propyn-1-al [extracellular space] <-> 2-Propyn-1-al [cytosol]. Transport of-C05985 ([c] to[e]), no gene assigned.
- 2-Propyn-1-al [periplasm] <-> 2-Propyn-1-al [cytosol]. Transport of-C05985 ([c] to[p]), no gene assigned.
- NA 1986 [extracellular space] <-> NA 1986 [cytosol]. Transport of-C05986 ([c] to[e]), no gene assigned.
- NA 1986 [periplasm] <-> NA 1986 [cytosol]. Transport of-C05986 ([c] to[p]), no gene assigned.
- 3-Oxopropionyl-CoA [extracellular space] <-> 3-Oxopropionyl-CoA [cytosol]. Transport of-C05989 ([c] to[e]), no gene assigned.
- 3-Oxopropionyl-CoA [periplasm] <-> 3-Oxopropionyl-CoA [cytosol]. Transport of-C05989 ([c] to[p]), no gene assigned.
- Isoscoparin [extracellular space] <-> Isoscoparin [cytosol]. Transport of-C05990 ([c] to[e]), no gene assigned.
- Isoscoparin [periplasm] <-> Isoscoparin [cytosol]. Transport of-C05990 ([c] to[p]), no gene assigned.
- 2-Propylmalate [extracellular space] <-> 2-Propylmalate [cytosol]. Transport of-C05994 ([c] to[e]), no gene assigned.
- 2-Propylmalate [periplasm] <-> 2-Propylmalate [cytosol]. Transport of-C05994 ([c] to[p]), no gene assigned.
- 7-Hydroxy-6-methyl-8-ribityl lumazine [extracellular space] <-> 7-Hydroxy-6-methyl-8-ribityl lumazine [cytosol]. Transport of-C05995 ([c] to[e]), no gene assigned.
- 7-Hydroxy-6-methyl-8-ribityl lumazine [periplasm] <-> 7-Hydroxy-6-methyl-8-ribityl lumazine [cytosol]. Transport of-C05995 ([c] to[p]), no gene assigned.
- Branched chain fatty acid [extracellular space] <-> Branched chain fatty acid [cytosol]. Transport of-C05996 ([c] to[e]), no gene assigned.
- Branched chain fatty acid [periplasm] <-> Branched chain fatty acid [cytosol]. Transport of-C05996 ([c] to[p]), no gene assigned.
- Lactaldehyde [extracellular space] <-> Lactaldehyde [cytosol]. Transport of-C05999 ([c] to[e]), no gene assigned.
- Lactaldehyde [periplasm] <-> Lactaldehyde [cytosol]. Transport of-C05999 ([c] to[p]), no gene assigned.
- (2R)-3-hydroxy-2-methylpropanoate [extracellular space] <-> (2R)-3-hydroxy-2-methylpropanoate [cytosol]. Transport of-C06001 ([c] to[e]), no gene assigned.
- (2R)-3-hydroxy-2-methylpropanoate [periplasm] <-> (2R)-3-hydroxy-2-methylpropanoate [cytosol]. Transport of-C06001 ([c] to[p]), no gene assigned.
- (2S)-2-methyl-3-oxopropanoate [extracellular space] <-> (2S)-2-methyl-3-oxopropanoate [cytosol]. Transport of-C06002 ([c] to[e]), no gene assigned.
- (2S)-2-methyl-3-oxopropanoate [periplasm] <-> (2S)-2-methyl-3-oxopropanoate [cytosol]. Transport of-C06002 ([c] to[p]), no gene assigned.
- Benzenamine sulfate [extracellular space] <-> Benzenamine sulfate [cytosol]. Transport of-C06011 ([c] to[e]), no gene assigned.
- Benzenamine sulfate [periplasm] <-> Benzenamine sulfate [cytosol]. Transport of-C06011 ([c] to[p]), no gene assigned.
- Pentosan [extracellular space] <-> Pentosan [cytosol]. Transport of-C06016 ([c] to[e]), no gene assigned.
- Pentosan [periplasm] <-> Pentosan [cytosol]. Transport of-C06016 ([c] to[p]), no gene assigned.
- dTDP-D-glucuronate [extracellular space] <-> dTDP-D-glucuronate [cytosol]. Transport of-C06017 ([c] to[e]), no gene assigned.
- dTDP-D-glucuronate [periplasm] <-> dTDP-D-glucuronate [cytosol]. Transport of-C06017 ([c] to[p]), no gene assigned.
- dTDP-4-acetamido-4,6-dideoxy-D-glucose [extracellular space] <-> dTDP-4-acetamido-4,6-dideoxy-D-glucose [cytosol]. Transport of-C06018 ([c] to[e]), no gene assigned.
- dTDP-4-acetamido-4,6-dideoxy-D-glucose [periplasm] <-> dTDP-4-acetamido-4,6-dideoxy-D-glucose [cytosol]. Transport of-C06018 ([c] to[p]), no gene assigned.
- D-arabino-6-Phospho-hex-3-ulose [extracellular space] <-> D-arabino-6-Phospho-hex-3-ulose [cytosol]. Transport of-C06019 ([c] to[e]), no gene assigned.
- D-arabino-6-Phospho-hex-3-ulose [periplasm] <-> D-arabino-6-Phospho-hex-3-ulose [cytosol]. Transport of-C06019 ([c] to[p]), no gene assigned.
- Methylcorrinoid [extracellular space] <-> Methylcorrinoid [cytosol]. Transport of-C06020 ([c] to[e]), no gene assigned.
- Methylcorrinoid [periplasm] <-> Methylcorrinoid [cytosol]. Transport of-C06020 ([c] to[p]), no gene assigned.
- Corrinoid [extracellular space] <-> Corrinoid [cytosol]. Transport of-C06021 ([c] to[e]), no gene assigned.
- Corrinoid [periplasm] <-> Corrinoid [cytosol]. Transport of-C06021 ([c] to[p]), no gene assigned.
- D-Glucosaminide [extracellular space] <-> D-Glucosaminide [cytosol]. Transport of-C06023 ([c] to[e]), no gene assigned.
- D-Glucosaminide [periplasm] <-> D-Glucosaminide [cytosol]. Transport of-C06023 ([c] to[p]), no gene assigned.
- L-erythro-3-Methylmalyl-CoA [extracellular space] <-> L-erythro-3-Methylmalyl-CoA [cytosol]. Transport of-C06027 ([c] to[e]), no gene assigned.
- L-erythro-3-Methylmalyl-CoA [periplasm] <-> L-erythro-3-Methylmalyl-CoA [cytosol]. Transport of-C06027 ([c] to[p]), no gene assigned.
- L-threo-3-Methylmalate [extracellular space] <-> L-threo-3-Methylmalate [cytosol]. Transport of-C06029 ([c] to[e]), no gene assigned.
- L-threo-3-Methylmalate [periplasm] <-> L-threo-3-Methylmalate [cytosol]. Transport of-C06029 ([c] to[p]), no gene assigned.
- Methyloxaloacetate [extracellular space] <-> Methyloxaloacetate [cytosol]. Transport of-C06030 ([c] to[e]), no gene assigned.
- Methyloxaloacetate [periplasm] <-> Methyloxaloacetate [cytosol]. Transport of-C06030 ([c] to[p]), no gene assigned.
- D-threo-3-Methylmalate [extracellular space] <-> D-threo-3-Methylmalate [cytosol]. Transport of-C06031 ([c] to[e]), no gene assigned.
- D-threo-3-Methylmalate [periplasm] <-> D-threo-3-Methylmalate [cytosol]. Transport of-C06031 ([c] to[p]), no gene assigned.
- D-erythro-3-Methylmalate [extracellular space] <-> D-erythro-3-Methylmalate [cytosol]. Transport of-C06032 ([c] to[e]), no gene assigned.
- D-erythro-3-Methylmalate [periplasm] <-> D-erythro-3-Methylmalate [cytosol]. Transport of-C06032 ([c] to[p]), no gene assigned.
- Parapyruvate [extracellular space] <-> Parapyruvate [cytosol]. Transport of-C06033 ([c] to[e]), no gene assigned.
- Parapyruvate [periplasm] <-> Parapyruvate [cytosol]. Transport of-C06033 ([c] to[p]), no gene assigned.
- 4-Hydroxy-4-methylglutamate [extracellular space] <-> 4-Hydroxy-4-methylglutamate [cytosol]. Transport of-C06034 ([c] to[e]), no gene assigned.
- 4-Hydroxy-4-methylglutamate [periplasm] <-> 4-Hydroxy-4-methylglutamate [cytosol]. Transport of-C06034 ([c] to[p]), no gene assigned.
- 4-Methylene-2-oxoglutarate [extracellular space] <-> 4-Methylene-2-oxoglutarate [cytosol]. Transport of-C06035 ([c] to[e]), no gene assigned.
- 4-Methylene-2-oxoglutarate [periplasm] <-> 4-Methylene-2-oxoglutarate [cytosol]. Transport of-C06035 ([c] to[p]), no gene assigned.
- TGDG [extracellular space] <-> TGDG [cytosol]. Transport of-C06036 ([c] to[e]), no gene assigned.
- TGDG [periplasm] <-> TGDG [cytosol]. Transport of-C06036 ([c] to[p]), no gene assigned.
- 2,3-Di-O-acyl-1-O-(6-O-alpha-D-galactosyl-beta-D-galactosyl)-D- glycerol [extracellular space] <-> 2,3-Di-O-acyl-1-O-(6-O-alpha-D-galactosyl-beta-D-galactosyl)-D- glycerol [cytosol]. Transport of-C06037 ([c] to[e]), no gene assigned.
- 2,3-Di-O-acyl-1-O-(6-O-alpha-D-galactosyl-beta-D-galactosyl)-D- glycerol [periplasm] <-> 2,3-Di-O-acyl-1-O-(6-O-alpha-D-galactosyl-beta-D-galactosyl)-D- glycerol [cytosol]. Transport of-C06037 ([c] to[p]), no gene assigned.
- acyl1->6Galbeta1->3acyl2Gro [extracellular space] <-> acyl1->6Galbeta1->3acyl2Gro [cytosol]. Transport of-C06038 ([c] to[e]), no gene assigned.
- acyl1->6Galbeta1->3acyl2Gro [periplasm] <-> acyl1->6Galbeta1->3acyl2Gro [cytosol]. Transport of-C06038 ([c] to[p]), no gene assigned.
- Diglucosyl-diacylglycerol [extracellular space] <-> Diglucosyl-diacylglycerol [cytosol]. Transport of-C06040 ([c] to[e]), no gene assigned.
- Diglucosyl-diacylglycerol [periplasm] <-> Diglucosyl-diacylglycerol [cytosol]. Transport of-C06040 ([c] to[p]), no gene assigned.
- Glycerophosphoglycoglycerolipid [extracellular space] <-> Glycerophosphoglycoglycerolipid [cytosol]. Transport of-C06041 ([c] to[e]), no gene assigned.
- Glycerophosphoglycoglycerolipid [periplasm] <-> Glycerophosphoglycoglycerolipid [cytosol]. Transport of-C06041 ([c] to[p]), no gene assigned.
- Tyrosol [extracellular space] <-> Tyrosol [cytosol]. Transport of-C06044 ([c] to[e]), no gene assigned.
- Tyrosol [periplasm] <-> Tyrosol [cytosol]. Transport of-C06044 ([c] to[p]), no gene assigned.
- Salidroside [extracellular space] <-> Salidroside [cytosol]. Transport of-C06046 ([c] to[e]), no gene assigned.
- Salidroside [periplasm] <-> Salidroside [cytosol]. Transport of-C06046 ([c] to[p]), no gene assigned.
- Stizolobate [extracellular space] <-> Stizolobate [cytosol]. Transport of-C06047 ([c] to[e]), no gene assigned.
- Stizolobate [periplasm] <-> Stizolobate [cytosol]. Transport of-C06047 ([c] to[p]), no gene assigned.
- Stizolobinate [extracellular space] <-> Stizolobinate [cytosol]. Transport of-C06048 ([c] to[e]), no gene assigned.
- Stizolobinate [periplasm] <-> Stizolobinate [cytosol]. Transport of-C06048 ([c] to[p]), no gene assigned.
- 5-Formyl-3-hydroxy-2-methylpyridine-4-carboxylate [extracellular space] <-> 5-Formyl-3-hydroxy-2-methylpyridine-4-carboxylate [cytosol]. Transport of-C06050 ([c] to[e]), no gene assigned.
- 5-Formyl-3-hydroxy-2-methylpyridine-4-carboxylate [periplasm] <-> 5-Formyl-3-hydroxy-2-methylpyridine-4-carboxylate [cytosol]. Transport of-C06050 ([c] to[p]), no gene assigned.
- Isopyridoxal [extracellular space] <-> Isopyridoxal [cytosol]. Transport of-C06051 ([c] to[e]), no gene assigned.
- Isopyridoxal [periplasm] <-> Isopyridoxal [cytosol]. Transport of-C06051 ([c] to[p]), no gene assigned.
- 5-Pyridoxolactone [extracellular space] <-> 5-Pyridoxolactone [cytosol]. Transport of-C06052 ([c] to[e]), no gene assigned.
- 5-Pyridoxolactone [periplasm] <-> 5-Pyridoxolactone [cytosol]. Transport of-C06052 ([c] to[p]), no gene assigned.
- 3-Aminopropane-1,2-diol [extracellular space] <-> 3-Aminopropane-1,2-diol [cytosol]. Transport of-C06057 ([c] to[e]), no gene assigned.
- 3-Aminopropane-1,2-diol [periplasm] <-> 3-Aminopropane-1,2-diol [cytosol]. Transport of-C06057 ([c] to[p]), no gene assigned.
- Cyclic amidines [extracellular space] <-> Cyclic amidines [cytosol]. Transport of-C06059 ([c] to[e]), no gene assigned.
- Cyclic amidines [periplasm] <-> Cyclic amidines [cytosol]. Transport of-C06059 ([c] to[p]), no gene assigned.
- Amidines [extracellular space] <-> Amidines [cytosol]. Transport of-C06060 ([c] to[e]), no gene assigned.
- Amidines [periplasm] <-> Amidines [cytosol]. Transport of-C06060 ([c] to[p]), no gene assigned.
- Ceramide phosphoethanolamine [extracellular space] <-> Ceramide phosphoethanolamine [cytosol]. Transport of-C06062 ([c] to[e]), no gene assigned.
- Ceramide phosphoethanolamine [periplasm] <-> Ceramide phosphoethanolamine [cytosol]. Transport of-C06062 ([c] to[p]), no gene assigned.
- 4,5-Dihydro-5,5-dimethyl-4-(3-oxobutyl)furan-2(3H)-one [extracellular space] <-> 4,5-Dihydro-5,5-dimethyl-4-(3-oxobutyl)furan-2(3H)-one [cytosol]. Transport of-C06066 ([c] to[e]), no gene assigned.
- 4,5-Dihydro-5,5-dimethyl-4-(3-oxobutyl)furan-2(3H)-one [periplasm] <-> 4,5-Dihydro-5,5-dimethyl-4-(3-oxobutyl)furan-2(3H)-one [cytosol]. Transport of-C06066 ([c] to[p]), no gene assigned.
- Dimethylallyltryptophan [extracellular space] <-> Dimethylallyltryptophan [cytosol]. Transport of-C06067 ([c] to[e]), no gene assigned.
- Dimethylallyltryptophan [periplasm] <-> Dimethylallyltryptophan [cytosol]. Transport of-C06067 ([c] to[p]), no gene assigned.
- Elymoclavine [extracellular space] <-> Elymoclavine [cytosol]. Transport of-C06068 ([c] to[e]), no gene assigned.
- Elymoclavine [periplasm] <-> Elymoclavine [cytosol]. Transport of-C06068 ([c] to[p]), no gene assigned.
- Iridodial [extracellular space] <-> Iridodial [cytosol]. Transport of-C06069 ([c] to[e]), no gene assigned.